Fructose and mannose metabolism in an organism or community that the file does not name
Subsystem of SRR9205791.asm1 (Gibbons-Lab/2021_microbiome_course_data), a genome-scale metabolic model of an organism or community that the file does not name. It holds 8 reactions and 11 genes.
The model file names no subsystems; reactions are grouped by the subsystem or pathway that their identifiers have in BiGG, VMH, KEGG or MetaCyc, so a group may be only a fragment of its pathway.

1. A6PAG
   ATP + D-Galactose -> ADP + D-Galactose 6-phosphate + H+  (cytosol)
   Genes: k141_92_17

2. A6PAG2
   ATP + Beta D-Galactose -> ADP + D-Galactose 6-phosphate + H+  (cytosol)
   Genes: k141_92_17

3. CD6P
   CTP + D-Fructose 6-phosphate -> CDP + D-Fructose 1,6-bisphosphate + H+  (cytosol)
   Genes: k141_114_119

4. D Fructose 1 phosphate D glyceraldehyde 3 phosphate lyase (FBA2), EC 4.1.2.13
   D-Fructose 1-phosphate <-> Dihydroxyacetone phosphate + D-Glyceraldehyde  (cytosol)
   Genes: k141_38_13

5. ID6P
   D-Fructose 6-phosphate + ITP -> D-Fructose 1,6-bisphosphate + H+ + IDP  (cytosol)
   Genes: k141_114_119

6. Mannose 1 phosphate guanylyltransferase (MAN1PT), EC 2.7.7.13
   GTP + H+ + D-Mannose 1-phosphate -> GDP-D-mannose + Diphosphate  (cytosol)
   Genes: k141_10_158 or k141_10_171 or k141_43_23 or k141_72_8

7. D sorbitol dehydrogenase  D fructose producing (SBTD_D2), EC 1.1.1.14, 1.1.1.15
   NAD+ + D-Sorbitol -> D-Fructose + H+ + NADH  (cytosol)
   Genes: k141_112_34 or k141_39_6 or k141_59_82 or k141_77_4

8. UTP:D-fructose-6-phosphate 1-phosphotransferase EC:2.7.1.11 (r0191)
   D-Fructose 6-phosphate + UTP -> D-Fructose 1,6-bisphosphate + H+ + UDP  (cytosol)
   Genes: k141_114_119

Genes: k141_92_17, k141_114_119, k141_38_13, k141_10_158, k141_10_171, k141_43_23, k141_72_8, k141_112_34, k141_39_6, k141_59_82, k141_77_4